Lactobacillus buchneri CD034 (Tjmoutinho/Lactobacillus): Fatty Acid Degradation
Organism: Lentilactobacillus buchneri subsp. silagei CD034
3 reactions and 10 genes.
The model file names no subsystems; reactions are grouped by the subsystem or pathway that their identifiers have in BiGG, VMH, KEGG or MetaCyc, so a group may be only a fragment of its pathway.

- NAD + (S)-3-Hydroxybutyryl-CoA <-> NADH + H+ + Acetoacetyl-CoA in the cytosol. (S)-3-Hydroxybutanoyl-CoA:NAD+ oxidoreductase (EC 1.1.1.211, 1.1.1.35), encoded by (1071400_._3_._peg_._123 or 1071400_._3_._peg_._157 or 1071400_._3_._peg_._2302 or 1071400_._3_._peg_._49) or (1071400_._3_._peg_._123 or 1071400_._3_._peg_._157 or 1071400_._3_._peg_._2302 or 1071400_._3_._peg_._49).
- 2 Acetyl-CoA <-> CoA + Acetoacetyl-CoA in the cytosol. Acetyl-CoA:acetyl-CoA C-acetyltransferase (EC 2.3.1.9), encoded by 1071400_._3_._peg_._2193 or 1071400_._3_._peg_._2193.
- NAD + 1-Alcohol <-> NADH + H+ + RCHO in the cytosol. primary_alcohol:NAD+ oxidoreductase (EC 1.1.1.1, 1.1.1.71), encoded by 1071400_._3_._peg_._1274 or 1071400_._3_._peg_._1400 or 1071400_._3_._peg_._1795 or 1071400_._3_._peg_._2157 or 1071400_._3_._peg_._829.

Genes: 1071400_._3_._peg_._123, 1071400_._3_._peg_._157, 1071400_._3_._peg_._2302, 1071400_._3_._peg_._49, 1071400_._3_._peg_._2193, 1071400_._3_._peg_._1274, 1071400_._3_._peg_._1400, 1071400_._3_._peg_._1795, 1071400_._3_._peg_._2157, 1071400_._3_._peg_._829